Rhodosporidium toruloides-GEM_v1.3.0 (ranaabarghout/kinGEMs): Phenylalanine, tyrosine and tryptophan biosynthesis
Organism: Rhodotorula toruloides NP11
31 reactions and 18 genes.
The model file names no subsystems; reactions are grouped by the subsystem or pathway that their identifiers have in BiGG, VMH, KEGG or MetaCyc, so a group may be only a fragment of its pathway.

1. 2-deoxy-D-arabino-heptulosonate 7-phosphate synthetase, EC 2.5.1.54
   D-erythrose 4-phosphate + H2O + phosphoenolpyruvate -> 7-phospho-2-dehydro-3-deoxy-D-arabino-heptonic acid + phosphate  (mitochondrion)
   Genes: RHTO_02272 or RHTO_03757
   Rhea 14717; KEGG R01826; MetaNetX MNXR97218
   Note: Included by getModelFromHomology

2. 3-deoxy-D-arabino-heptulosonate 7-phosphate synthetase, EC 2.5.1.54
   D-erythrose 4-phosphate + H2O + phosphoenolpyruvate -> 7-phospho-2-dehydro-3-deoxy-D-arabino-heptonic acid + phosphate  (cytoplasm)
   Genes: RHTO_02272 or RHTO_03757
   Rhea 14717; KEGG R01826; MetaNetX MNXR97218
   Note: Included by getModelFromHomology

3. 3-dehydroquinate synthase, EC 1.1.1.25, 2.5.1.19, 2.7.1.71, 4.2.1.10, 4.2.3.4
   7-phospho-2-dehydro-3-deoxy-D-arabino-heptonic acid -> 3-dehydroquinate + phosphate  (cytoplasm)
   Genes: RHTO_01057
   Rhea 21968; KEGG R03083; MetaNetX MNXR97447
   Note: Included by getModelFromHomology

4. 3-dehydroquinate dehydratase, EC 1.1.1.25, 2.5.1.19, 2.7.1.71, 4.2.1.10, 4.2.3.4
   3-dehydroquinate -> 3-dehydroshikimate + H2O  (cytoplasm)
   Genes: RHTO_01057
   Rhea 21096; KEGG R03084; MetaNetX MNXR97449;MNXR125552
   Note: Included by getModelFromHomology

5. shikimate dehydrogenase, EC 1.1.1.25, 2.5.1.19, 2.7.1.71, 4.2.1.10, 4.2.3.4
   3-dehydroshikimate + H+ + NADPH -> NADP(+) + shikimate  (cytoplasm)
   Genes: RHTO_01057
   Rhea 17737; KEGG R02413; MetaNetX MNXR104378
   Note: Included by getModelFromHomology

6. prephenate dehydrogenase (NADP), EC 1.3.1.13
   NADP(+) + prephenate -> 3-(4-hydroxyphenyl)pyruvate + CO2 + NADPH  (cytoplasm)
   Genes: RHTO_05944
   Rhea 21640; KEGG R01730; MetaNetX MNXR103122
   Note: Included by getModelFromHomology

7. tyrosine transaminase, EC 2.6.1.39, 2.6.1.57
   3-(4-hydroxyphenyl)pyruvate + L-glutamate -> 2-oxoglutarate + L-tyrosine  (cytoplasm)
   Genes: RHTO_00143 or RHTO_07034
   Rhea 15093; KEGG R00734; MetaNetX MNXR105000
   Note: Identified by MENECO to produce biomass components

8. aspartate transaminase, EC 2.6.1.1
   2-oxoglutarate + L-aspartate -> L-glutamate + oxaloacetate  (cytoplasm)
   Genes: RHTO_00425
   Rhea 21824; KEGG R00355; MetaNetX MNXR96079
   Note: Included by getModelFromHomology

9. 2-aminoadipate transaminase, EC 2.6.1.39, 2.6.1.57, 2.6.1.7
   2-oxoadipic acid + L-glutamate -> 2-oxoglutarate + L-2-aminoadipate  (cytoplasm)
   Genes: RHTO_07353
   Rhea 12601; KEGG R01939; MetaNetX MNXR95160
   Note: Included by getModelFromHomology

10. L-erythro-4-hydroxyglutamate:2-oxoglutarate aminotransferase, EC 2.6.1.1
   2-oxoglutarate + erythro-4-hydroxy-L-glutamic acid -> 4-hydroxy-2-oxoglutarate + L-glutamate  (cytoplasm)
   Genes: RHTO_00425
   MetaNetX MNXR97908
   Note: Included by getModelFromHomology

11. histidinol-phosphate transaminase, EC 2.6.1.9
   3-(imidazol-4-yl)-2-oxopropyl dihydrogen phosphate + L-glutamate -> 2-oxoglutarate + L-histidinol phosphate  (cytoplasm)
   Genes: RHTO_06254
   Rhea 23744; KEGG R03243; MetaNetX MNXR95852
   Note: Included by getModelFromHomology

12. phenylalanine transaminase, EC 2.6.1.39, 2.6.1.57
   2-oxoglutarate + L-phenylalanine -> keto-phenylpyruvate + L-glutamate  (cytoplasm)
   Genes: RHTO_00143 or RHTO_07034
   Rhea 25152; MetaNetX MNXR126234
   Note: Identified by MENECO to produce biomass components

13. tryptophan transaminase, EC 2.6.1.57, 2.6.1.7
   keto-phenylpyruvate + L-tryptophan -> indole-3-pyruvate + L-phenylalanine  (cytoplasm)
   Genes: RHTO_07034
   Rhea 13741; MetaNetX MNXR125745
   Note: Identified by MENECO to produce biomass components

14. phenylalanine transaminase, EC 2.6.1.57, 2.6.1.7
   L-phenylalanine + pyruvate -> keto-phenylpyruvate + L-alanine  (cytoplasm)
   Genes: RHTO_07034
   Rhea 13053; MetaNetX MNXR125716
   Note: Identified by MENECO to produce biomass components

15. tyrosine transaminase, EC 2.6.1.57, 2.6.1.7
   3-(4-hydroxyphenyl)pyruvate + L-alanine -> L-tyrosine + pyruvate  (cytoplasm)
   Genes: RHTO_07034
   KEGG R09254; MetaNetX MNXR112689
   Note: Identified by MENECO to produce biomass components

16. tryptophan transaminase, EC 2.6.1.39, 2.6.1.57
   2-oxoglutarate + L-tryptophan -> indole-3-pyruvate + L-glutamate  (cytoplasm)
   Genes: RHTO_00143 or RHTO_07034
   Rhea 14093; KEGG R00684; MetaNetX MNXR104947
   Note: Identified by MENECO to produce biomass components

17. shikimate kinase, EC 1.1.1.25, 2.5.1.19, 2.7.1.71, 4.2.1.10, 4.2.3.4
   ATP + shikimate -> 3-phosphoshikimic acid + ADP + H+  (cytoplasm)
   Genes: RHTO_01057
   Rhea 13121; KEGG R02412; MetaNetX MNXR104379
   Note: Included by getModelFromHomology

18. 3-phosphoshikimate 1-carboxyvinyltransferase, EC 1.1.1.25, 2.5.1.19, 2.7.1.71, 4.2.1.10, 4.2.3.4
   3-phosphoshikimic acid + phosphoenolpyruvate -> 5-O-(1-carboxyvinyl)-3-phosphoshikimic acid + phosphate  (cytoplasm)
   Genes: RHTO_01057
   Rhea 21256; KEGG R03460; MetaNetX MNXR103226
   Note: Included by getModelFromHomology

19. chorismate synthase, EC 4.2.3.5
   5-O-(1-carboxyvinyl)-3-phosphoshikimic acid -> chorismate + phosphate  (cytoplasm)
   Genes: RHTO_05784
   Rhea 21020; KEGG R01714; MetaNetX MNXR96709
   Note: Included by getModelFromHomology

20. anthranilate synthase, EC 4.1.3.27
   chorismate + L-glutamine -> anthranilate + H+ + L-glutamate + pyruvate  (cytoplasm)
   Genes: RHTO_02730 and RHTO_02564
   Rhea 21732; KEGG R00986; MetaNetX MNXR95843
   Note: Included by getModelFromHomology

21. anthranilate phosphoribosyltransferase, EC 2.4.2.18
   anthranilate + PRPP -> diphosphate + N-(5-phospho-beta-D-ribosyl)anthranilate  (cytoplasm)
   Genes: RHTO_07763
   Rhea 11768; KEGG R01073; MetaNetX MNXR95842
   Note: Included by getModelFromHomology

22. phosphoribosylanthranilate isomerase, EC 5.3.1.24
   N-(5-phospho-beta-D-ribosyl)anthranilate -> 1-(2-carboxyphenylamino)-1-deoxy-D-ribulose 5-phosphate  (cytoplasm)
   Genes: RHTO_02564
   Rhea 21540; KEGG R03509; MetaNetX MNXR103156
   Note: Identified from homology to Yarrowia lipolytica

23. indole-3-glycerol-phosphate synthase, EC 4.1.1.48, 4.1.3.27
   1-(2-carboxyphenylamino)-1-deoxy-D-ribulose 5-phosphate + H+ -> 1-C-(indol-3-yl)glycerol 3-phosphate + CO2 + H2O  (cytoplasm)
   Genes: RHTO_02564
   Rhea 23476; KEGG R03508; MetaNetX MNXR100814
   Note: Included by getModelFromHomology

24. tryptophan synthase (indoleglycerol phosphate), EC 4.2.1.20
   1-C-(indol-3-yl)glycerol 3-phosphate + L-serine -> glyceraldehyde 3-phosphate + H2O + L-tryptophan  (cytoplasm)
   Genes: RHTO_04213 or RHTO_04214
   Rhea 10532; KEGG R02722; MetaNetX MNXR104343;MNXR132685
   Note: Included by getModelFromHomology

25. chorismate mutase, EC 5.4.99.5
   chorismate -> prephenate  (cytoplasm)
   Genes: RHTO_03895
   Rhea 13897; KEGG R01715; MetaNetX MNXR96708
   Note: Included by getModelFromHomology

26. prephenate dehydratase, EC 4.2.1.51
   H+ + prephenate -> CO2 + H2O + keto-phenylpyruvate  (cytoplasm)
   Genes: RHTO_03474
   Rhea 21648; MetaNetX MNXR126086
   Note: Included by getModelFromHomology

27. aspartate transaminase, EC 2.6.1.1
   L-glutamate + oxaloacetate -> 2-oxoglutarate + L-aspartate  (mitochondrion)
   Genes: RHTO_01027
   Rhea 21824; KEGG R00355; MetaNetX MNXR96079
   Note: Included by getModelFromHomology

28. L-erythro-4-hydroxyglutamate:2-oxoglutarate aminotransferase, EC 2.6.1.1
   2-oxoglutarate + erythro-4-hydroxy-L-glutamic acid -> 4-hydroxy-2-oxoglutarate + L-glutamate  (mitochondrion)
   Genes: RHTO_01027
   MetaNetX MNXR97908
   Note: Included by getModelFromHomology

29. aspartate transaminase, EC 2.6.1.1
   2-oxoglutarate + L-aspartate -> L-glutamate + oxaloacetate  (peroxisome)
   Genes: RHTO_00425
   Rhea 21824; KEGG R00355; MetaNetX MNXR96079
   Note: Included by getModelFromHomology

30. tyrosine transaminase, EC 2.6.1.1
   3-(4-hydroxyphenyl)pyruvate + L-glutamate -> 2-oxoglutarate + L-tyrosine  (peroxisome)
   Genes: RHTO_00425
   Rhea 15093; KEGG R00734; MetaNetX MNXR105000
   Note: Included by getModelFromHomology

31. L-erythro-4-hydroxyglutamate:2-oxoglutarate aminotransferase, EC 2.6.1.1
   2-oxoglutarate + erythro-4-hydroxy-L-glutamic acid -> 4-hydroxy-2-oxoglutarate + L-glutamate  (peroxisome)
   Genes: RHTO_00425
   MetaNetX MNXR97908
   Note: Included by getModelFromHomology